Fructose and mannose metabolism - Anaeromyxobacter dehalogenans 2CP-C
KEGG pathway ade00051
Organism: Anaeromyxobacter dehalogenans 2CP-C (Prokaryotes > Bacteria > Myxococcota > Anaeromyxobacter)
The steps and any description are KEGG's general ones. This genome's genes are matched to them by orthology.
Class: Metabolism > Carbohydrate metabolism

## GDP-Man biosynthesis, Fru-6P => GDP-Man (module M01000, complete in this genome)
(1) D-Fructose 6-phosphate <=> D-Mannose 6-phosphate. D-Mannose 6-phosphate <=> D-Fructose 6-phosphate (R00772, EC 5.3.1.8). Catalysed by mannose-6-phosphate isomerase: Adeh_1526.
(2) D-Mannose 6-phosphate <=> D-Mannose 1-phosphate (R01818, EC 5.4.2.8). Catalysed by phosphomannomutase / phosphoglucomutase: Adeh_0160.
(3) D-Mannose 1-phosphate => GDP-mannose. GTP + D-Mannose 1-phosphate <=> Diphosphate + GDP-mannose (R00885, EC 2.7.7.13). Catalysed by mannose-1-phosphate guanylyltransferase: Adeh_3692; mannose-1-phosphate guanylyltransferase: Adeh_0159.

## GDP-L-Fuc biosynthesis, GDP-Man => GDP-L-Fuc (module M01016, complete in this genome)
(1) GDP-mannose => GDP-4-dehydro-6-deoxy-D-mannose. GDP-mannose <=> GDP-4-dehydro-6-deoxy-D-mannose + H2O (R00888, EC 4.2.1.47). Catalysed by GDPmannose 4,6-dehydratase: Adeh_4287.
(2) GDP-4-dehydro-6-deoxy-D-mannose => GDP-L-fucose. GDP-L-fucose + NADP+ <=> GDP-4-dehydro-6-deoxy-D-mannose + NADPH + H+ (R05692, EC 1.1.1.271). Catalysed by GDP-L-fucose synthase: Adeh_4286.

## Further reactions
D-Fructose => D-Fructose 6-phosphate. ATP + D-Fructose <=> ADP + D-Fructose 6-phosphate (R00760, EC 2.7.1.4). Catalysed by fructokinase: Adeh_1304.
D-Fructose 6-phosphate => D-Fructose 1,6-bisphosphate. ATP + D-Fructose 6-phosphate <=> ADP + D-Fructose 1,6-bisphosphate (R00756, EC 2.7.1.11). Catalysed by ATP-dependent phosphofructokinase / diphosphate-dependent phosphofructokinase: Adeh_2085.
D-Fructose 6-phosphate <=> D-Fructose 1,6-bisphosphate. Diphosphate + D-Fructose 6-phosphate <=> Orthophosphate + D-Fructose 1,6-bisphosphate (R00764, EC 2.7.1.90). Catalysed by ATP-dependent phosphofructokinase / diphosphate-dependent phosphofructokinase: Adeh_2085.
D-Fructose 1,6-bisphosphate <=> D-Glyceraldehyde 3-phosphate. D-Fructose 1,6-bisphosphate <=> Glycerone phosphate + D-Glyceraldehyde 3-phosphate (R01068, EC 4.1.2.13). Catalysed by fructose-bisphosphate aldolase, class I: Adeh_2510.
D-Glyceraldehyde 3-phosphate <=> Glycerone phosphate (R01015, EC 5.3.1.1). Catalysed by triosephosphate isomerase (TIM): Adeh_1532.
D-Fructose 1-phosphate <=> Glycerone phosphate + D-Glyceraldehyde (R02568, EC 4.1.2.13). Catalysed by fructose-bisphosphate aldolase, class I: Adeh_2510.
D-Mannose => D-Mannose 6-phosphate. Protein N(pi)-phospho-L-histidine + D-Mannose <=> Protein histidine + D-Mannose 6-phosphate (R02630, EC 2.7.1.191). Catalysed by mannose PTS system EIIA component: Adeh_0148; mannose PTS system EIID component: Adeh_0151.
L-Fuculose 1-phosphate => (S)-Lactaldehyde + Glycerone phosphate. L-Fuculose 1-phosphate <=> Glycerone phosphate + (S)-Lactaldehyde (R02262, EC 4.1.2.17). Catalysed by L-fuculose-phosphate aldolase: Adeh_4065.
D-Allose 6-phosphate <=> D-Allulose 6-phosphate (R09030, EC 5.3.1.6). Catalysed by ribose 5-phosphate isomerase B: Adeh_2745.

## Modules complete in this genome
GDP-L-Fuc biosynthesis, GDP-Man => GDP-L-Fuc (M01016)
GDP-Man biosynthesis, Fru-6P => GDP-Man (M01000)
